One subsystem of yeast-GEM (sys-bio/antimony), a genome-scale metabolic model of an organism or community that the file does not name: 11 reactions and 5 genes.
The model file names no subsystems; reactions are grouped by the subsystem or pathway that their identifiers have in BiGG, VMH, KEGG or MetaCyc, so a group may be only a fragment of its pathway.

1. peroxisomal acyl-CoA thioesterase (6:0), EC 3.1.2.2
   H2O + hexanoyl-CoA → coenzyme A + 5 H+ + hexanoate  (peroxisome)
   Genes: TES1
   Evidence: PMID 16490786
   MetaNetX MNXR127520
   Note: model.S(608,927) curated (PR #222)

2. acyl-CoA oxidase (butanoyl-CoA), EC 1.3.3.6
   oxygen + butanoyl-CoA → hydrogen peroxide + but-2-enoyl-CoA  (peroxisome)
   Genes: POX1
   Evidence: PMID 12697341
   MetaNetX MNXR127857
   Note: MetaNetX ID curated (PR #220)

3. acyl-CoA oxidase (hexanoyl-CoA), EC 1.3.3.6
   oxygen + hexanoyl-CoA → hydrogen peroxide + trans-hex-2-enoyl-CoA  (peroxisome)
   Genes: POX1
   Evidence: PMID 12697341
   MetaNetX MNXR127546
   Note: MetaNetX ID curated (PR #220)

4. acyl-CoA oxidase (tetracosanoyl-CoA), EC 1.3.3.6
   oxygen + tetracosanoyl-CoA → hydrogen peroxide + trans-tetracos-2-enoyl-CoA  (peroxisome)
   Genes: POX1
   Evidence: PMID 12697341
   MetaNetX MNXR127548
   Note: MetaNetX ID curated (PR #220)

5. 2-enoyl-CoA hydratase (3-hydroxyoctadecanoyl-CoA), EC 1.1.1.n12, 4.2.1.119
   H2O + trans-octadec-2-enoyl-CoA → 3-hydroxyoctadecanoyl-CoA  (peroxisome)
   Genes: FOX2
   Evidence: PMID 12697341
   KEGG R07760; MetaNetX MNXR103466

6. 3-hydroxyacyl-CoA dehydrogenase (3-oxooctadecanoyl-CoA), EC 1.1.1.n12, 4.2.1.119
   3-hydroxyoctadecanoyl-CoA + NAD → 3-oxooctadecanoyl-CoA + H+ + NADH  (peroxisome)
   Genes: FOX2
   Evidence: PMID 12697341
   MetaNetX MNXR126787

7. acetyl-CoA C-acyltransferase (stearoyl-CoA), EC 2.3.1.16
   coenzyme A + 3-oxoicosanoyl-CoA → acetyl-CoA + stearoyl-CoA  (peroxisome)
   Genes: POT1
   Evidence: PMID 12697341

8. acetyl-CoA C-acyltransferase (icosanoyl-CoA), EC 2.3.1.16
   coenzyme A + 3-oxodocosanoyl-CoA → acetyl-CoA + icosanoyl-CoA  (peroxisome)
   Genes: POT1
   Evidence: PMID 12697341

9. acetyl-CoA C-acyltransferase (docosanoyl-CoA), EC 2.3.1.16
   coenzyme A + 3-oxotetracosanoyl-CoA → acetyl-CoA + docosanoyl-CoA  (peroxisome)
   Genes: POT1
   Evidence: PMID 12697341

10. delta3,delta2-enoyl-CoA isomerase (trans-dodec-3-enoyl-CoA), EC 5.3.3.8
   trans-dodec-3-enoyl-CoA → 4 H+ + trans-dodec-2-enoyl-CoA  (peroxisome)
   Genes: ECI1
   Evidence: PMID 12697341
   Note: model.S(608,991) curated (PR #222)

11. decanoate (n-C10:0) transport
   decanoate [extracellular] ⇌ decanoate [cytoplasm]
   MetaNetX MNXR135772

Subsystem: Fatty acid oxidation